One subsystem of Model Exported from COBRA Toolbox (hongzhonglu/yeast_GEM_multi_omics_analysis), a genome-scale metabolic model of Saccharomyces cerevisiae S288C: 29 reactions and 30 genes.

reaction | equation | compartment | EC | gene rule | PMID
alanyl-tRNA synthetase | ATP + L-alanine + tRNA(Ala) → Ala-tRNA(Ala) + AMP + diphosphate | cytoplasm | - | ALA1 | -
Asparaginyl-tRNA synthetase | ATP + L-asparagine + tRNA(Asn) → AMP + Asn-tRNA(Asn) + diphosphate | cytoplasm | - | DED81 | -
asparaginyl-tRNA synthetase, miotchondrial | ATP + L-asparagine + tRNA(Asn) → AMP + Asn-tRNA(Asn) + diphosphate | cytoplasm | - | SLM5 | -
Aspartyl-tRNA synthetase | ATP + L-aspartate + tRNA(Asp) → AMP + Asp-tRNA(Asp) + diphosphate | cytoplasm | - | DPS1 | -
Aspartyl-tRNA synthetase | ATP + L-aspartate + tRNA(Asp) → AMP + Asp-tRNA(Asp) + diphosphate | cytoplasm | - | MSD1 | -
cysteinyl-tRNA synthetase | ATP + L-cysteine + tRNA(Cys) → AMP + Cys-tRNA(Cys) + diphosphate | cytoplasm | - | CRS1 | -
glutaminyl-tRNA synthetase | ATP + L-glutamine + tRNA(Gln) → AMP + diphosphate + Gln-tRNA(Gln) | cytoplasm | - | GLN4 | -
glutamyl-tRNA synthetase | ATP + L-glutamate + tRNA(Glu) → AMP + diphosphate + Glu-tRNA(Glu) | cytoplasm | - | GUS1 | -
glycyl-tRNA synthetase | ATP + L-glycine + tRNA(Gly) → AMP + diphosphate + Gly-tRNA(Gly) | cytoplasm | - | GRS1 or GRS2 | -
histidyl-tRNA synthetase | ATP + L-histidine + tRNA(His) → AMP + diphosphate + His-tRNA(His) | cytoplasm | - | HTS1 | -
histidyl-tRNA synthetase | ATP + L-histidine + tRNA(His) → AMP + diphosphate + His-tRNA(His) | cytoplasm | - | HTS1 | -
isoleucyl-tRNA synthetase | ATP + L-isoleucine + tRNA(Ile) → AMP + diphosphate + Ile-tRNA(Ile) | cytoplasm | - | ILS1 | -
leucyl-tRNA synthetase | ATP + L-leucine + tRNA(Leu) → AMP + diphosphate + Leu-tRNA(Leu) | cytoplasm | - | CDC60 | -
leucyl-tRNA synthetase | ATP + L-leucine + tRNA(Leu) → AMP + diphosphate + Leu-tRNA(Leu) | cytoplasm | - | NAM2 | -
lysyl-tRNA synthetase | ATP + L-lysine + tRNA(Lys) → AMP + diphosphate + Lys-tRNA(Lys) | cytoplasm | - | KRS1 | -
lysyl-tRNA synthetase | ATP + L-lysine + tRNA(Lys) → AMP + diphosphate + Lys-tRNA(Lys) | cytoplasm | - | MSK1 | -
methionyl-tRNA synthetase | ATP + L-methionine + tRNA(Met) → AMP + diphosphate + Met-tRNA(Met) | cytoplasm | - | MES1 | -
methionyl-tRNA synthetase | ATP + L-methionine + tRNA(Met) → AMP + diphosphate + Met-tRNA(Met) | cytoplasm | - | MSM1 | -
phenylalanyl-tRNA synthetase | ATP + L-phenylalanine + tRNA(Phe) → AMP + diphosphate + Phe-tRNA(Phe) | cytoplasm | - | FRS2 and FRS1 | -
prolyl-tRNA synthetase | ATP + L-proline + tRNA(Pro) → AMP + diphosphate + Pro-tRNA(Pro) | cytoplasm | - | YHR020W | -
seryl-tRNA synthetase | ATP + L-serine + tRNA(Ser) → AMP + diphosphate + Ser-tRNA(Ser) | cytoplasm | - | SES1 or DIA4 | -
threonyl-tRNA synthetase | ATP + L-threonine + tRNA(Thr) → AMP + diphosphate + Thr-tRNA(Thr) | cytoplasm | - | THS1 | -
threonyl-tRNA synthetase | ATP + L-threonine + tRNA(Thr) → AMP + diphosphate + Thr-tRNA(Thr) | cytoplasm | - | MST1 | -
tryptophanyl-tRNA synthetase | ATP + L-tryptophan + tRNA(Trp) → AMP + diphosphate + Trp-tRNA(Trp) | cytoplasm | - | WRS1 | -
tyrosyl-tRNA synthetase | ATP + L-tyrosine + tRNA(Tyr) → AMP + diphosphate + Tyr-tRNA(Tyr) | cytoplasm | - | TYS1 | -
valyl-tRNA synthetase | ATP + L-valine + tRNA(Val) → AMP + diphosphate + Val-tRNA(Val) | cytoplasm | - | VAS1 | -
valyl-tRNA synthetase | ATP + L-valine + tRNA(Val) → AMP + diphosphate + Val-tRNA(Val) | cytoplasm | - | VAS1 | -
arginyl-tRNA synthetase | ATP + L-arginine + tRNA(Arg) → AMP + Arg-tRNA(Arg) + diphosphate | cytoplasm | - | YDR341C | -
L-arginyl-tRNA(Arg):protein arginyltransferase | Arg-tRNA(Arg) + generic protein ⇌ H+ + tRNA(Arg) + L-Arginyl-protein | cytoplasm | - | ATE1 | -

Genes: ALA1, YDR341C, DED81, SLM5, DPS1, MSD1, CRS1, GLN4, GUS1, GRS1, GRS2, HTS1, ILS1, CDC60, NAM2, KRS1, MSK1, MES1, MSM1, FRS2, FRS1, YHR020W, SES1, DIA4, THS1, MST1, WRS1, TYS1, VAS1, ATE1

Subsystem: tRNA metabolism